De Novo Triacylglycerol Biosynthesis TG(a-25:0/a-17:0/18:0) (SMP0039177, PW040081)

Organism: Homo sapiens
Category: Metabolic

Description
A triglyceride (TG, triacylglycerol, TAG, or triacylglyceride) is an ester derived from glycerol and three fatty acids. Triglycerides are the main constituents of body fat in humans and other animals, as well as vegetable fat. They are also present in the blood to enable the bidirectional transference of adipose fat and blood glucose from the liver, and are a major component of human skin oils. (Wikipedia) De novo biosynthesis of triglycerides is also known as the phosphatidic acid pathway, and it is mainly associated with the liver and adipose tissue. All membrane-localized enzymes are coloured dark green in the image. First, dihydroxyacetone phosphate (or glycerone phosphate) from glycolysis is used by the cytosolic enzyme glycerol-3-phosphate dehydrogenase [NAD(+)] to synthesize sn-glycerol 3-phosphate. Second, the mitochondrial outer membrane enzyme glycerol-3-phosphate acyltransferase esterifies an acyl-group to the sn-1 position of sn-glycerol 3-phosphate to form 1-acyl-sn-glycerol 3-phosphate (lysophosphatidic acid or LPA). The next three steps are localized to the endoplasmic reticulum membrane. The enzyme 1-acyl-sn-glycerol-3-phosphate acyltransferase converts LPA into phosphatidic acid (1,2-diacyl-sn-glycerol 3-phosphate) by esterifying an acyl-group to the sn-2 position of the glycerol backbone. Next, magnesium-dependent phosphatidate phosphatase catalyzes the conversion of phosphatidic acid into diacylglycerol. Last, the enzyme diacylglycerol O-acyltransferase synthesizes triacylglycerol from diacylglycerol and a fatty acyl-CoA.

Reactions
1. NADH + Dihydroxyacetone phosphate + Hydrogen Ion => NAD + Glycerol 3-phosphate; catalysed by Glycerol-3-phosphate dehydrogenase [NAD(+)], cytoplasmic (GPD1)
2. Anteisopentacosanoyl-CoA + Glycerol 3-phosphate => Coenzyme A + LPA(a-25:0/0:0); catalysed by Glycerol-3-phosphate acyltransferase 1, mitochondrial (GPAM)
3. LPA(a-25:0/0:0) + Anteisoheptadecanoyl-CoA => Coenzyme A + PA(a-25:0/a-17:0); catalysed by 1-acyl-sn-glycerol-3-phosphate acyltransferase alpha (AGPAT1)
4. PA(a-25:0/a-17:0) + Water => DG(a-25:0/a-17:0/0:0) + Phosphate; catalysed by Phosphatidate phosphatase LPIN1 (LPIN1)
5. DG(a-25:0/a-17:0/0:0) + Stearoyl-CoA => Coenzyme A + TG(a-25:0/a-17:0/18:0); catalysed by Diacylglycerol O-acyltransferase 1 (DGAT1)

Linked pathways
Glycolysis via Dihydroxyacetone phosphate

Proteins
Glycerol-3-phosphate acyltransferase 1, mitochondrial (GPAM, Q9HCL2); Glycerol-3-phosphate dehydrogenase [NAD(+)], cytoplasmic (GPD1, P21695); 1-acyl-sn-glycerol-3-phosphate acyltransferase alpha (AGPAT1, Q99943); Diacylglycerol O-acyltransferase 1 (DGAT1, O75907); Phosphatidate phosphatase LPIN1 (LPIN1, Q14693)

Metabolites
Anteisoheptadecanoyl-CoA; Anteisopentacosanoyl-CoA; Coenzyme A; DG(a-25:0/a-17:0/0:0); Dihydroxyacetone phosphate; Glycerol 3-phosphate; Hydrogen Ion; LPA(a-25:0/0:0); NAD; NADH; PA(a-25:0/a-17:0); Phosphate; Stearoyl-CoA; TG(a-25:0/a-17:0/18:0); Water

References
PMID 18238778, PMID 21873652, PMID 16214399, PMID 8944226, PMID 24549054, PMID 7772607, PMID 14702039, PMID 17974005